One subsystem of KBase model GCF_000189415.1, a genome-scale metabolic model of Weeksella virosa DSM 16922: 15 reactions and 9 genes.
The model file names no subsystems; reactions are grouped by the subsystem or pathway that their identifiers have in BiGG, VMH, KEGG or MetaCyc, so a group may be only a fragment of its pathway.

1. L-Tyrosine:2-oxoglutarate aminotransferase, EC 2.6.1.1, 2.6.1.5, 2.6.1.57
   2-Oxoglutarate + L-Tyrosine <=> L-Glutamate + p-hydroxyphenylpyruvate  (cytosol)
   Genes: WEEVI_RS08700 and WEEVI_RS09615 and WEEVI_RS06250

2. 4-Hydroxyphenylpyruvate:oxygen oxidoreductase (hydroxylating,decarboxylating), EC 1.13.11.27
   O2 + p-hydroxyphenylpyruvate <=> CO2 + Homogentisate  (cytosol)
   Genes: WEEVI_RS01035

3. Chorismate hydroxymutase, EC 5.4.4.2, 5.4.99.6
   Chorismate <=> Isochorismate  (cytosol)
   Genes: WEEVI_RS01940

4. 2-succinyl-5-enolpyruvyl-6-hydroxy-3-cyclohexene-1-carboxylate synthase, EC 2.2.1.9
   2-Oxoglutarate + H+ + Isochorismate => CO2 + 2-Succinyl-5-enolpyruvyl-6-hydroxy-3-cyclohexene-1-carboxylate  (cytosol)
   Genes: WEEVI_RS00080

5. 2-succinyl-6-hydroxy-2,4-cyclohexadiene-1-carboxylate synthase, EC 4.2.99.20
   2-Succinyl-5-enolpyruvyl-6-hydroxy-3-cyclohexene-1-carboxylate => Pyruvate + SHCHC  (cytosol)

6. (1R,6R)-6-hydroxy-2-succinylcyclohexa-2,4-diene-1-carboxylate hydrolyase (2-succinylbenzoate-forming), EC 4.2.1.113
   SHCHC => H2O + Succinylbenzoate  (cytosol)
   Genes: WEEVI_RS10405

7. O-Succinylbenzoate:CoA ligase (AMP-forming), EC 6.2.1.26
   ATP + CoA + Succinylbenzoate => PPi + AMP + H+ + Succinylbenzoyl-CoA  (cytosol)
   Genes: WEEVI_RS10415

8. O-Succinylbenzoyl-CoA 1,4-dihydroxy-2-naphthoate-lyase, EC 4.1.3.36
   Succinylbenzoyl-CoA => CoA + 1-4-Dihydroxy-2-naphthoate  (cytosol)
   Genes: WEEVI_RS09625

9. 4-(2-carboxyphenyl)-4-oxobutanoyl-CoA dehydratase (cyclizing), EC 4.1.3.36
   H+ + Succinylbenzoyl-CoA => H2O + 1,4-Dihydroxy-2-naphthoyl-CoA  (cytosol)
   Genes: WEEVI_RS09625

10. S-adenosyl-L-methionine:3-(all-trans-octaprenyl)benzene-1,2-diol 2-O-methyltransferase, EC 2.1.1.222
   S-Adenosyl-L-methionine + 2-Octaprenyl-6-hydroxyphenol => S-Adenosyl-homocysteine + H+ + 2-Octaprenyl-6-methoxyphenol  (cytosol)

11. all-trans-octaprenyl-diphosphate:4-hydroxybenzoate 3-octaprenyltransferase, EC 2.5.1.-, 2.5.1.39
   4-Hydroxybenzoate + Farnesylfarnesylgeraniol => PPi + H+ + 3-Octaprenyl-4-hydroxybenzoate  (cytosol)

12. 3-octaprenyl-4-hydroxybenzoate carboxy-lyase, EC 4.1.1.-
   H+ + 3-Octaprenyl-4-hydroxybenzoate => CO2 + 2-Octaprenylphenol  (cytosol)

13. rxn03397_c0, EC 2.1.1.201
   S-Adenosyl-L-methionine + 2-Octaprenyl-6-methoxy-1,4-benzoquinone => S-Adenosyl-homocysteine + H+ + 2-Octaprenyl-3-methyl-6-methoxy-1,4-benzoquinone  (cytosol)

14. 2-Octaprenyl-3-methyl-6-methoxy-1,4-benzoquinone ,NADPH2:oxygen oxidoreductase, EC 1.14.13.-
   NADPH + O2 + H+ + 2-Octaprenyl-3-methyl-6-methoxy-1,4-benzoquinone => H2O + NADP + 2-Octaprenyl-3-methyl-5-hydroxy-6-methoxy-1,4-benzoquinone  (cytosol)

15. 3-demethylubiquinone-9 3-o-methyltransferase, EC 2.1.1.64
   S-Adenosyl-L-methionine + 2-Octaprenyl-3-methyl-5-hydroxy-6-methoxy-1,4-benzoquinone => S-Adenosyl-homocysteine + H+ + Ubiquinone-8  (cytosol)

Subsystem: Ubiquinone and other terpenoid-quinone biosynthesis